# Cardiolipin Biosynthesis CL(13:0/13:0/22:0/24:0) (SMP0225220)

Organism: Homo sapiens
Category: Metabolite Pathway / Metabolic

## Summary
Cardiolipin (CL) is an important component of the inner mitochondrial membrane where it constitutes about 20% of the total lipid composition. It is essential for the optimal function of numerous enzymes that are involved in mitochondrial energy metabolism (Wikipedia). Cardiolipin biosynthesis occurs mainly in the mitochondria, but there also exists an alternative synthesis route for CDP-diacylglycerol that takes place in the endoplasmic reticulum. This second route may supplement this pathway. All membrane-localized enzymes are coloured dark green in the image. First, dihydroxyacetone phosphate (or glycerone phosphate) from glycolysis is used by the cytosolic enzyme glycerol-3-phosphate dehydrogenase [NAD(+)] to synthesize sn-glycerol 3-phosphate. Second, the mitochondrial outer membrane enzyme glycerol-3-phosphate acyltransferase esterifies an acyl-group to the sn-1 position of sn-glycerol 3-phosphate to form 1-acyl-sn-glycerol 3-phosphate (lysophosphatidic acid or LPA). Third, the enzyme 1-acyl-sn-glycerol-3-phosphate acyltransferase converts LPA into phosphatidic acid (PA or 1,2-diacyl-sn-glycerol 3-phosphate) by esterifying an acyl-group to the sn-2 position of the glycerol backbone. PA is then transferred to the inner mitochondrial membrane to continue cardiolipin synthesis. Fourth, magnesium-dependent phosphatidate cytidylyltransferase catalyzes the conversion of PA into CDP-diacylglycerol. Fifth, CDP-diacylglycerol--glycerol-3-phosphate 3-phosphatidyltransferase synthesizes phosphatidylglycerophosphate (PGP). Sixth, phosphatidylglycerophosphatase and protein-tyrosine phosphatase dephosphorylates PGP to form phosphatidylglycerol (PG). Last, cardiolipin synthase catalyzes the synthesis of cardiolipin by transferring a phosphatidyl group from a second CDP-diacylglycerol to PG. It requires a divalent metal cation cofactor.

## Reactions among these elements
1. Dihydroxyacetone phosphate + NADH => Glycerol 3-phosphate + NAD; catalysed by Glycerol-3-phosphate dehydrogenase [NAD(+)], cytoplasmic (GPD1)

## Proteins
Glycerol-3-phosphate dehydrogenase [NAD(+)], cytoplasmic (GPD1, P21695); 1-Acyl-sn-glycerol-3-phosphate acyltransferase epsilon (AGPAT5, Q9NUQ2); Phosphatidate cytidylyltransferase 2 (CDS2, O95674); CDP-diacylglycerol--glycerol-3-phosphate 3-phosphatidyltransferase, mitochondrial (PGS1, Q32NB8); Phosphatidylglycerophosphatase and protein-tyrosine phosphatase 1 (PTPMT1, Q8WUK0); Cardiolipin synthase (CRLS1, Q9UJA2); Glycerol-3-phosphate acyltransferase

## Genes in the diagram
GPAM

## Metabolites
CDP-DG(22:0/24:0); Coenzyme A; Cytidine monophosphate; Cytidine triphosphate; Dihydroxyacetone phosphate; Glycerol 3-phosphate; Hydrogen Ion; NAD; NADH; PG(16:0/16:0); Phosphate; Pyrophosphate; Tridecanoyl-CoA; Water

## References
PMID 16678169, PMID 21173190, PMID 22409430, PMID 16460752, PMID 24549054, PMID 7772607, PMID 14702039, PMID 17974005